# Cardiolipin Biosynthesis CL(18:1(11Z)/22:5(7Z,10Z,13Z,16Z,19Z)/20:4(5Z,8Z,11Z,14Z)/18:1(9Z)) (SMP0070719, PW071735)

Organism: Mus musculus
Category: Metabolic

## Description
Cardiolipin (CL) is an important component of the inner mitochondrial membrane where it constitutes about 20% of the total lipid composition. It is essential for the optimal function of numerous enzymes that are involved in mitochondrial energy metabolism (Wikipedia). Cardiolipin biosynthesis occurs mainly in the mitochondria, but there also exists an alternative synthesis route for CDP-diacylglycerol that takes place in the endoplasmic reticulum. This second route may supplement this pathway. All membrane-localized enzymes are coloured dark green in the image. First, dihydroxyacetone phosphate (or glycerone phosphate) from glycolysis is used by the cytosolic enzyme glycerol-3-phosphate dehydrogenase [NAD(+)] to synthesize sn-glycerol 3-phosphate. Second, the mitochondrial outer membrane enzyme glycerol-3-phosphate acyltransferase esterifies an acyl-group to the sn-1 position of sn-glycerol 3-phosphate to form 1-acyl-sn-glycerol 3-phosphate (lysophosphatidic acid or LPA). Third, the enzyme 1-acyl-sn-glycerol-3-phosphate acyltransferase converts LPA into phosphatidic acid (PA or 1,2-diacyl-sn-glycerol 3-phosphate) by esterifying an acyl-group to the sn-2 position of the glycerol backbone. PA is then transferred to the inner mitochondrial membrane to continue cardiolipin synthesis. Fourth, magnesium-dependent phosphatidate cytidylyltransferase catalyzes the conversion of PA into CDP-diacylglycerol. Fifth, CDP-diacylglycerol--glycerol-3-phosphate 3-phosphatidyltransferase synthesizes phosphatidylglycerophosphate (PGP). Sixth, phosphatidylglycerophosphatase and protein-tyrosine phosphatase dephosphorylates PGP to form phosphatidylglycerol (PG). Last, cardiolipin synthase catalyzes the synthesis of cardiolipin by transferring a phosphatidyl group from a second CDP-diacylglycerol to PG. It requires a divalent metal cation cofactor.

## Reactions
1. NADH + Dihydroxyacetone phosphate + Hydrogen Ion => NAD + Glycerol 3-phosphate; enzyme: Glycerol-3-phosphate dehydrogenase [NAD(+)], cytoplasmic (Gpd1)
2. Glycerol 3-phosphate + cis-Vaccenoyl-CoA => Coenzyme A + LPA(18:1(11Z)/0:0); enzyme: Glycerol-3-phosphate acyltransferase 1, mitochondrial (Gpam)
3. Clupanodonoyl-CoA + LPA(18:1(11Z)/0:0) => Coenzyme A + PA(18:1(11Z)/22:5(7Z,10Z,13Z,16Z,19Z)); enzyme: 1-acyl-sn-glycerol-3-phosphate acyltransferase epsilon (Agpat5)
4. Transport: PA(18:1(11Z)/22:5(7Z,10Z,13Z,16Z,19Z)) [Mitochondrial Outer Membrane] => PA(18:1(11Z)/22:5(7Z,10Z,13Z,16Z,19Z)) [Mitochondrial Inner Membrane]
5. Cytidine triphosphate + PA(18:1(11Z)/22:5(7Z,10Z,13Z,16Z,19Z)) => CDP-DG(18:1(11Z)/22:5(7Z,10Z,13Z,16Z,19Z)) + Pyrophosphate; enzyme: Phosphatidate cytidylyltransferase 2 (Cds2); EC 2.7.7.41
6. CDP-DG(18:1(11Z)/22:5(7Z,10Z,13Z,16Z,19Z)) + Glycerol 3-phosphate => Cytidine monophosphate + PGP(18:1(11Z)/22:5(7Z,10Z,13Z,16Z,19Z)); enzyme: CDP-diacylglycerol--glycerol-3-phosphate 3-phosphatidyltransferase, mitochondrial (Pgs1); EC 2.7.8.5
7. Water + PGP(18:1(11Z)/22:5(7Z,10Z,13Z,16Z,19Z)) => Phosphate + PG(18:1(11Z)/22:5(7Z,10Z,13Z,16Z,19Z)); enzyme: Phosphatidylglycerophosphatase and protein-tyrosine phosphatase 1 (Ptpmt1)
8. CDP-DG(20:4(5Z,8Z,11Z,14Z)/18:1(9Z)) + PG(18:1(11Z)/22:5(7Z,10Z,13Z,16Z,19Z)) => Cytidine monophosphate + CL(18:1(11Z)/22:5(7Z,10Z,13Z,16Z,19Z)/20:4(5Z,8Z,11Z,14Z)/18:1(9Z)); enzyme: Cardiolipin synthase (CMP-forming) (Crls1)

## Linked pathways
Glycolysis via Dihydroxyacetone phosphate

## Proteins
Glycerol-3-phosphate acyltransferase 1, mitochondrial (Gpam, Q61586); Phosphatidylglycerophosphatase and protein-tyrosine phosphatase 1 (Ptpmt1, Q66GT5); CDP-diacylglycerol--glycerol-3-phosphate 3-phosphatidyltransferase, mitochondrial (Pgs1, Q8BHF7); Phosphatidate cytidylyltransferase 2 (Cds2, Q99L43); 1-acyl-sn-glycerol-3-phosphate acyltransferase epsilon (Agpat5, Q9D1E8); Cardiolipin synthase (CMP-forming) (Crls1, Q80ZM8); Glycerol-3-phosphate dehydrogenase [NAD(+)], cytoplasmic (Gpd1, P13707)

## Metabolites
CDP-DG(18:1(11Z)/22:5(7Z,10Z,13Z,16Z,19Z)); CDP-DG(20:4(5Z,8Z,11Z,14Z)/18:1(9Z)); CL(18:1(11Z)/22:5(7Z,10Z,13Z,16Z,19Z)/20:4(5Z,8Z,11Z,14Z)/18:1(9Z)); Clupanodonoyl-CoA; Coenzyme A; Cytidine monophosphate; Cytidine triphosphate; Dihydroxyacetone phosphate; Glycerol 3-phosphate; Hydrogen Ion; LPA(18:1(11Z)/0:0); NAD; NADH; PA(18:1(11Z)/22:5(7Z,10Z,13Z,16Z,19Z)); PG(18:1(11Z)/22:5(7Z,10Z,13Z,16Z,19Z)); PGP(18:1(11Z)/22:5(7Z,10Z,13Z,16Z,19Z)); Phosphate; Pyrophosphate; Water; cis-Vaccenoyl-CoA